I48 (AGStecher/OMM12-Resource): chitin degradation II (Vibrio)
Organism: Bacteroides caecimuris
8 reactions and 4 genes.

1. chitobiose N-acetylglucosaminohydrolase, EC 3.2.1.52, 3.2.1.29, 3.2.1.30
   H2O + Chitobiose -> 2 N-Acetyl-D-glucosamine  (cytosol)
   Genes: QQR17804_1 or QQR17805_1 or QQR18913_1 or QQR18995_1

2. beta-D-Galactosyl-1,4-beta-D-glucosylceramide N-acetylhexosaminohydrolase, EC 3.2.1.52, 3.2.1.29, 3.2.1.30
   H2O + GA2 -> LacCer + N-Acetyl-D-chondrosamine  (cytosol)
   Genes: QQR17804_1 or QQR17805_1 or QQR18913_1 or QQR18995_1

3. Trihexosylceramide N-acetylhexosaminohydrolase, EC 3.2.1.52, 3.2.1.29, 3.2.1.30
   H2O + Globoside -> N-Acetyl-D-chondrosamine + Trihexosylceramide  (cytosol)
   Genes: QQR17804_1 or QQR17805_1 or QQR18913_1 or QQR18995_1

4. N-Acetyl-D-galactosaminyl-(N-acetylneuraminyl)-D-galactosyl-D- glucosylceramide N-acetylhexosaminohydrolase, EC 3.2.1.52, 3.2.1.29, 3.2.1.30
   H2O + GM2 -> N-Acetyl-D-chondrosamine + GM3  (cytosol)
   Genes: QQR17804_1 or QQR17805_1 or QQR18913_1 or QQR18995_1

5. chitobiose N-acetylglucosaminohydrolase, EC 3.2.1.52, 3.2.1.29, 3.2.1.30
   H2O + Chitobiose -> 2 N-Acetyl-beta-D-glucosamine  (cytosol)
   Genes: QQR17804_1 or QQR17805_1 or QQR18913_1 or QQR18995_1

6. beta-D-Galactosyl-1,4-beta-D-glucosylceramide N-acetylhexosaminohydrolase, EC 3.2.1.52, 3.2.1.29, 3.2.1.30
   H2O + GA2 -> LacCer + N-Acetyl-beta-D-galactosamine  (cytosol)
   Genes: QQR17804_1 or QQR17805_1 or QQR18913_1 or QQR18995_1

7. Trihexosylceramide N-acetylhexosaminohydrolase, EC 3.2.1.52, 3.2.1.29, 3.2.1.30
   H2O + Globoside -> Trihexosylceramide + N-Acetyl-beta-D-galactosamine  (cytosol)
   Genes: QQR17804_1 or QQR17805_1 or QQR18913_1 or QQR18995_1

8. N-Acetyl-D-galactosaminyl-(N-acetylneuraminyl)-D-galactosyl-D- glucosylceramide N-acetylhexosaminohydrolase, EC 3.2.1.52, 3.2.1.29, 3.2.1.30
   H2O + GM2 -> GM3 + N-Acetyl-beta-D-galactosamine  (cytosol)
   Genes: QQR17804_1 or QQR17805_1 or QQR18913_1 or QQR18995_1